One subsystem of Path2Models BMID000000142001, a genome-scale metabolic model of Vulcanisaeta moutnovskia (strain 768-28): 3 reactions and 3 genes.
The model assigns no subsystems; reactions are grouped by the KEGG pathway of their KEGG reaction, so a group may be only a fragment of its pathway. Arrows are two-way because the pipeline did not curate directions.

reaction | equation | compartment | EC | gene rule | PMID
NAD-dependent threonine 4-phosphate dehydrogenase | 2 H(+) + NADH(2-) + (2S)-2-amino-3-oxo-4-(phosphonatooxy)butanoate ⇌ 4-(phosphonooxy)-L-threonine + NAD(+) | intracellular | 1.1.1.262 | pdxA [VMUT_0539] | -
O-Phospho-4-hydroxy-L-threonine phospho-lyase (adding water) | H2O + 4-(phosphonooxy)-L-threonine ⇌ 4-hydroxy-L-threonine + phosphate | intracellular | 4.2.3.1 | VMUT_RS04015 [VMUT_0777] or thrC [VMUT_1531] | -
R07406 | 2 H(+) + (2S)-2-amino-3-oxo-4-(phosphonatooxy)butanoate ⇌ 3-ammonio-2-oxopropyl phosphate(1-) + CO(2) | intracellular | 1.1.1.262 | - | -

Subsystem: Vitamin B6 metabolism